Tryptophan metabolism in Acinetobacter baumannii MDR ZJ06
Subsystem of AGORA2 Acinetobacter baumannii MDR ZJ06, a genome-scale metabolic model of Acinetobacter baumannii MDR ZJ06, version 2.01. It holds 11 reactions and 21 genes.

- 2 Acetyl-CoA <-> Acetoacetyl-CoA + CoA in the cytosol. Acetyl Coenzyme A C-Acetyltransferase (EC 2.3.1.9), encoded by (ABZJ_RS16195 or ABZJ_RS09560 or ABZJ_RS01830 or ABZJ_RS16150 or ABZJ_RS11860) or (ABZJ_RS09560 or ABZJ_RS10760 or ABZJ_RS16195 or ABZJ_RS10565 or ABZJ_RS16150 or ABZJ_RS11860 or ABZJ_RS01830 or ABZJ_RS07680). Rhea 21039; KEGG R00238; MetaNetX MNXR95194.
- chorismate + L-glutamine -> anthranilate + L-glutamate + H+ + Pyruvate in the cytosol. anthranilate synthase (EC 4.1.3.27), encoded by 497978.4.2652_2.peg or 497978.4.325_1.peg. MetaNetX MNXR32743.
- anthranilate + 5-Phospho-alpha-D-ribose 1-diphosphate -> Diphosphate + N-(5-Phospho-D-ribosyl)anthranilate in the cytosol. anthranilate phosphoribosyltransferase (EC 2.4.2.18), encoded by 497978.4.2655_5.peg. MetaNetX MNXR68365.
- N-(5-Phospho-D-ribosyl)anthranilate <-> 1-(2-Carboxyphenylamino)-1-deoxy-D-ribulose 5-phosphate in the cytosol. phosphoribosylanthranilate isomerase (EC 5.3.1.24), encoded by 497978.4.3206_6.peg. MetaNetX MNXR4422.
- 1-(2-Carboxyphenylamino)-1-deoxy-D-ribulose 5-phosphate + H+ -> C-(3-Indolyl)-glycerol 3-phosphate + CO2 + H2O in the cytosol. indole-3-glycerol-phosphate synthase (EC 4.1.1.48), encoded by 497978.4.2656_9.peg. MetaNetX MNXR3091.
- C-(3-Indolyl)-glycerol 3-phosphate + L-serine -> Glyceraldehyde 3-phosphate + H2O + L-tryptophan in the cytosol. tryptophan synthase (indoleglycerol phosphate) (EC 4.2.1.20), encoded by 497978.4.3200_10.peg or 497978.4.3205_11.peg. MetaNetX MNXR7565.
- C-(3-Indolyl)-glycerol 3-phosphate <-> Glyceraldehyde 3-phosphate + Indole in the cytosol. (1S,2R)-1-C-(indol-3-yl)glycerol 3-phosphate (EC 4.2.1.20), encoded by ABZJ_RS16300 and ABZJ_RS16275. MetaNetX MNXR9546.
- Indole + L-serine -> H2O + L-tryptophan in the cytosol. tryptophan synthase (indole) (EC 4.2.1.122, 4.2.1.20), encoded by ABZJ_RS16300 and ABZJ_RS16275.
- chorismate + Ammonium -> anthranilate + H2O + H+ + Pyruvate in the cytosol. anthranilate synthase 2 (EC 4.1.3.27), encoded by ABZJ_RS01675 and ABZJ_RS13550. MetaNetX MNXR81688.
- N-formyl-L-kynurenine + H2O -> L-kynurenine + Formate + H+ in the cytosol. N-Formyl-L-Kynurenine Amidohydrolase (EC 3.5.1.9), encoded by ABZJ_RS11120. Rhea 13012; KEGG R01959; MetaNetX MNXR99596.
- H2O + 3-hydroxy-L-kynurenine -> 3-hydroxyanthranilate + L-alanine in the cytosol. 3-Hydroxy-L-Kynurenine Hydrolase (EC 3.7.1.3), encoded by ABZJ_RS11130. Rhea 25146; KEGG R02668; MetaNetX MNXR100656.